Cysteine and methionine metabolism in Gardnerella vaginalis
Subsystem of 2702.438 (emmamglass/bacterialvaginosis_interactions), a genome-scale metabolic model of Gardnerella vaginalis. It holds 15 reactions and 19 genes.
The model file names no subsystems; reactions are grouped by the subsystem or pathway that their identifiers have in BiGG, VMH, KEGG or MetaCyc, so a group may be only a fragment of its pathway.
Gene identifiers with a prefix, such as gvh:HMPREF9231_0845, appear to be sequence matches in KEGG and can belong to other species.

reaction | equation | compartment | EC | gene rule | PMID
3-Mercaptolactate:NAD+ oxidoreductase | 3-Mercaptolactate + NAD <=> Mercaptopyruvate + NADH + H+ | cytosol | 1.1.1.27 | gvh:HMPREF9231_0845 or gvg:HMPREF0421_20527 | -
CGT | L-Glutamate + Mercaptopyruvate <=> 2-Oxoglutarate + L-Cysteine | cytosol | 2.6.1.1, 2.6.1.3 | gvh:HMPREF9231_1230 | -
L-Cysteate:2-oxoglutarate aminotransferase | L-Cysteate + 2-Oxoglutarate <=> 3-Sulfopyruvate + L-Glutamate | cytosol | 2.6.1.1 | gvh:HMPREF9231_1230 | -
3-Sulfino-L-Alanine:2-Oxoglutarate Aminotransferase | 3-Sulfinoalanine + 2-Oxoglutarate <=> 3-Sulfinopyruvate + L-Glutamate | cytosol | 2.6.1.1 | gvh:HMPREF9231_1230 | -
L-Serine hydro-lyase (deaminating) | L-Serine <=> Dehydroalanine + H2O | cytosol | 4.3.1.17 | gvg:HMPREF0421_20456 | -
5'-methylthioadenosine nucleosidase | 5-Methylthioadenosine + H2O <=> 5-Methylthio-D-ribose + Adenine | cytosol | 3.2.2.16, 3.2.2.9 | gvg:HMPREF0421_20349 or gvh:HMPREF9231_1176 | -
S-Adenosyl-L-homocysteine homocysteinylribohydrolase | H2O + S-Adenosyl-homocysteine <=> S-Ribosylhomocysteine + Adenine | cytosol | 3.2.2.9 | gvg:HMPREF0421_20349 or gvh:HMPREF9231_1176 | -
S-(5-deoxy-D-ribos-5-yl)-L-homocysteine homocysteine-lyase[(4S)-4,5-dihydroxypentan-2,3-dione-forming] | S-Ribosylhomocysteine => N-(3-Oxododecanoyl)homoserine lactone + Homocysteine | cytosol | 4.4.1.21 | gvg:HMPREF0421_20913 | -
5-Methyltetrahydrofolate:L-homocysteine S-methyltransferase | Homocysteine + 5-Methyltetrahydrofolate <=> L-Methionine + Tetrahydrofolate | cytosol | 2.1.1.13 | daa:AKL17_2636 | -
Methionine Adenosyltransferase | L-Methionine + H2O + ATP => S-Adenosyl-L-methionine + Phosphate + PPi + H+ | cytosol | 2.5.1.6 | gvh:HMPREF9231_0802 | -
DNA (cytosine-5-)-methyltransferase | DNA cytosine + S-Adenosyl-L-methionine <=> S-Adenosyl-homocysteine + DNA 5-methylcytosine + H+ | cytosol | 2.1.1.37 | gvh:HMPREF9231_1365 or rto:RTO_14860 or ank:AnaeK_3948 or bks:BBKW_0798 | -
ADENOSYLHOMOCYSTEINASE-RXN | H2O + S-Adenosyl-homocysteine <=> Homocysteine + Adenosine | cytosol | 3.3.1.1 | gvg:HMPREF0421_20382 | -
5-Methyltetrahydropteroyltriglutamate---Homocysteine S-Methyltransferase | Homocysteine + 5-Methyltetrahydropteroyltri-L-glutamate => L-Methionine + Tetrahydropteroyltri-L-glutamate | cytosol | 2.1.1.14 | gvh:HMPREF9231_0819 | -
Serine Acetyltransferase | Acetyl-CoA + L-Serine <=> CoA + O-Acetyl-L-serine | cytosol | 2.3.1.30 | mpl:Mpal_1220 or gvh:HMPREF9231_0552 | -
Cysteine Synthase | H2S + O-Acetyl-L-serine => Acetate + L-Cysteine | cytosol | 2.5.1.47, 2.5.1.65 | gvh:HMPREF9231_0553 or pfla:Pflav_073950 | -

Genes: gvh:HMPREF9231_0553, pfla:Pflav_073950, gvh:HMPREF9231_0802, gvh:HMPREF9231_1365, rto:RTO_14860, ank:AnaeK_3948, bks:BBKW_0798, gvh:HMPREF9231_0845, gvg:HMPREF0421_20527, daa:AKL17_2636, gvg:HMPREF0421_20456, gvh:HMPREF9231_1230, gvg:HMPREF0421_20349, gvh:HMPREF9231_1176, gvh:HMPREF9231_0819, mpl:Mpal_1220, gvh:HMPREF9231_0552, gvg:HMPREF0421_20382, gvg:HMPREF0421_20913